A KEGG organism pathway
Organism: Streptomyces lividans (Prokaryotes > Bacteria > Actinomycetota > Streptomyces) (part 1 of 10)
Derived from the reference map by orthology, which does not show that the pathway is active here.

[Reaction sequence 1 (genes listed for only part of it)]
Step 1: Palmitoyl-CoA <=> trans-Hexadec-2-enoyl-CoA. Palmitoyl-CoA + FAD <=> trans-Hexadec-2-enoyl-CoA + FADH2 (R01279, EC 1.3.3.6, 1.3.8.7, 1.3.8.8). Catalysed by acyl-CoA oxidase: SLIV_21455; acyl-CoA dehydrogenase: SLIV_08695, SLIV_29290; long-chain-acyl-CoA dehydrogenase: SLIV_04585, SLIV_23805.
Step 2: trans-Hexadec-2-enoyl-CoA <=> (S)-3-Hydroxyhexadecanoyl-CoA. (S)-3-Hydroxyhexadecanoyl-CoA <=> trans-Hexadec-2-enoyl-CoA + H2O (R04738, EC 4.2.1.17). Catalysed by enoyl-CoA hydratase: SLIV_11210; 3-hydroxyacyl-CoA dehydrogenase / enoyl-CoA hydratase / 3-hydroxybutyryl-CoA epimerase: SLIV_04575, SLIV_04850.
Step 3: (S)-3-Hydroxyhexadecanoyl-CoA <=> 3-Oxopalmitoyl-CoA. (S)-3-Hydroxyhexadecanoyl-CoA + NAD+ <=> 3-Oxopalmitoyl-CoA + NADH + H+ (R04737, EC 1.1.1.35). Catalysed by 3-hydroxyacyl-CoA dehydrogenase / enoyl-CoA hydratase / 3-hydroxybutyryl-CoA epimerase: SLIV_04575, SLIV_04850.
Step 4: 3-Oxopalmitoyl-CoA <=> Tetradecanoyl-CoA + Acetyl-CoA. Tetradecanoyl-CoA + Acetyl-CoA <=> CoA + 3-Oxopalmitoyl-CoA (R03991, EC 2.3.1.16). Catalysed by acetyl-CoA acyltransferase: SLIV_08010, fadA (SLIV_31170).
Step 5: Tetradecanoyl-CoA <=> trans-Tetradec-2-enoyl-CoA. Tetradecanoyl-CoA + FAD <=> trans-Tetradec-2-enoyl-CoA + FADH2 (R03990, EC 1.3.3.6, 1.3.8.7, 1.3.8.8). Catalysed by acyl-CoA oxidase: SLIV_21455; acyl-CoA dehydrogenase: SLIV_08695, SLIV_29290; long-chain-acyl-CoA dehydrogenase: SLIV_04585, SLIV_23805.
Step 6: trans-Tetradec-2-enoyl-CoA <=> (S)-3-Hydroxytetradecanoyl-CoA. (S)-3-Hydroxytetradecanoyl-CoA <=> trans-Tetradec-2-enoyl-CoA + H2O (R04740, EC 4.2.1.17). Catalysed by enoyl-CoA hydratase: SLIV_11210; 3-hydroxyacyl-CoA dehydrogenase / enoyl-CoA hydratase / 3-hydroxybutyryl-CoA epimerase: SLIV_04575, SLIV_04850.
Step 7: (S)-3-Hydroxytetradecanoyl-CoA <=> 3-Oxotetradecanoyl-CoA. (S)-3-Hydroxytetradecanoyl-CoA + NAD+ <=> 3-Oxotetradecanoyl-CoA + NADH (R04739, EC 1.1.1.35). Catalysed by 3-hydroxyacyl-CoA dehydrogenase / enoyl-CoA hydratase / 3-hydroxybutyryl-CoA epimerase: SLIV_04575, SLIV_04850.
Step 8: 3-Oxotetradecanoyl-CoA <=> Lauroyl-CoA + Acetyl-CoA. Lauroyl-CoA + Acetyl-CoA <=> CoA + 3-Oxotetradecanoyl-CoA (R03858, EC 2.3.1.16). Catalysed by acetyl-CoA acyltransferase: SLIV_08010, fadA.
Step 9: Lauroyl-CoA <=> 2-trans-Dodecenoyl-CoA. Lauroyl-CoA + FAD <=> 2-trans-Dodecenoyl-CoA + FADH2 (R03857, EC 1.3.3.6, 1.3.8.7, 1.3.8.8). Catalysed by acyl-CoA oxidase: SLIV_21455; acyl-CoA dehydrogenase: SLIV_08695, SLIV_29290; long-chain-acyl-CoA dehydrogenase: SLIV_04585, SLIV_23805.
Step 10: 2-trans-Dodecenoyl-CoA <=> (S)-3-Hydroxydodecanoyl-CoA. (S)-3-Hydroxydodecanoyl-CoA <=> 2-trans-Dodecenoyl-CoA + H2O (R04170, EC 4.2.1.17). Catalysed by enoyl-CoA hydratase: SLIV_11210; 3-hydroxyacyl-CoA dehydrogenase / enoyl-CoA hydratase / 3-hydroxybutyryl-CoA epimerase: SLIV_04575, SLIV_04850.
Step 11: (S)-3-Hydroxydodecanoyl-CoA <=> 3-Oxododecanoyl-CoA. (S)-3-Hydroxydodecanoyl-CoA + NAD+ <=> 3-Oxododecanoyl-CoA + NADH + H+ (R04741, EC 1.1.1.35). Catalysed by 3-hydroxyacyl-CoA dehydrogenase / enoyl-CoA hydratase / 3-hydroxybutyryl-CoA epimerase: SLIV_04575, SLIV_04850.
Step 12: 3-Oxododecanoyl-CoA <=> Decanoyl-CoA + Acetyl-CoA. Decanoyl-CoA + Acetyl-CoA <=> CoA + 3-Oxododecanoyl-CoA (R04742, EC 2.3.1.16). Catalysed by acetyl-CoA acyltransferase: SLIV_08010, fadA.
Step 13: Decanoyl-CoA <=> trans-Dec-2-enoyl-CoA. Decanoyl-CoA + FAD <=> trans-Dec-2-enoyl-CoA + FADH2 (R04754, EC 1.3.3.6, 1.3.8.7, 1.3.8.8). Catalysed by acyl-CoA oxidase: SLIV_21455; acyl-CoA dehydrogenase: SLIV_08695, SLIV_29290; long-chain-acyl-CoA dehydrogenase: SLIV_04585, SLIV_23805.
Step 14: trans-Dec-2-enoyl-CoA <=> (S)-Hydroxydecanoyl-CoA. (S)-Hydroxydecanoyl-CoA <=> trans-Dec-2-enoyl-CoA + H2O (R04744, EC 4.2.1.17). Catalysed by enoyl-CoA hydratase: SLIV_11210; 3-hydroxyacyl-CoA dehydrogenase / enoyl-CoA hydratase / 3-hydroxybutyryl-CoA epimerase: SLIV_04575, SLIV_04850.
Step 15: (S)-Hydroxydecanoyl-CoA <=> 3-Oxodecanoyl-CoA. Reaction R04743. No gene is listed for this step.
Step 16: 3-Oxodecanoyl-CoA <=> Octanoyl-CoA + Acetyl-CoA. Octanoyl-CoA + Acetyl-CoA <=> CoA + 3-Oxodecanoyl-CoA (R03778, EC 2.3.1.16). Catalysed by acetyl-CoA acyltransferase: SLIV_08010, fadA.
Step 17: Octanoyl-CoA <=> trans-Oct-2-enoyl-CoA. Octanoyl-CoA + FAD <=> trans-Oct-2-enoyl-CoA + FADH2 (R03777, EC 1.3.3.6, 1.3.8.7, 1.3.8.8). Catalysed by acyl-CoA oxidase: SLIV_21455; acyl-CoA dehydrogenase: SLIV_08695, SLIV_29290; long-chain-acyl-CoA dehydrogenase: SLIV_04585, SLIV_23805.
Step 18: trans-Oct-2-enoyl-CoA <=> (S)-3-Hydroxyoctanoyl-CoA. (S)-3-Hydroxyoctanoyl-CoA <=> trans-Oct-2-enoyl-CoA + H2O (R04746, EC 4.2.1.17). Catalysed by enoyl-CoA hydratase: SLIV_11210; 3-hydroxyacyl-CoA dehydrogenase / enoyl-CoA hydratase / 3-hydroxybutyryl-CoA epimerase: SLIV_04575, SLIV_04850.
Step 19: (S)-3-Hydroxyoctanoyl-CoA <=> 3-Oxooctanoyl-CoA. (S)-3-Hydroxyoctanoyl-CoA + NAD+ <=> 3-Oxooctanoyl-CoA + NADH + H+ (R04745, EC 1.1.1.35). Catalysed by 3-hydroxyacyl-CoA dehydrogenase / enoyl-CoA hydratase / 3-hydroxybutyryl-CoA epimerase: SLIV_04575, SLIV_04850.
Step 20: 3-Oxooctanoyl-CoA <=> Hexanoyl-CoA + Acetyl-CoA. Hexanoyl-CoA + Acetyl-CoA <=> CoA + 3-Oxooctanoyl-CoA (R04747, EC 2.3.1.16). Catalysed by acetyl-CoA acyltransferase: SLIV_08010, fadA.
Step 21: Hexanoyl-CoA <=> trans-Hex-2-enoyl-CoA. Hexanoyl-CoA + FAD <=> trans-Hex-2-enoyl-CoA + FADH2 (R04751, EC 1.3.3.6, 1.3.8.7, 1.3.8.8). Catalysed by acyl-CoA oxidase: SLIV_21455; acyl-CoA dehydrogenase: SLIV_08695, SLIV_29290; long-chain-acyl-CoA dehydrogenase: SLIV_04585, SLIV_23805.
Step 22: trans-Hex-2-enoyl-CoA <=> (S)-Hydroxyhexanoyl-CoA. (S)-Hydroxyhexanoyl-CoA <=> trans-Hex-2-enoyl-CoA + H2O (R04749, EC 4.2.1.17). Catalysed by enoyl-CoA hydratase: SLIV_11210; 3-hydroxyacyl-CoA dehydrogenase / enoyl-CoA hydratase / 3-hydroxybutyryl-CoA epimerase: SLIV_04575, SLIV_04850.
Step 23: (S)-Hydroxyhexanoyl-CoA <=> 3-Oxohexanoyl-CoA. (S)-Hydroxyhexanoyl-CoA + NAD+ <=> 3-Oxohexanoyl-CoA + NADH + H+ (R04748, EC 1.1.1.35). Catalysed by 3-hydroxyacyl-CoA dehydrogenase / enoyl-CoA hydratase / 3-hydroxybutyryl-CoA epimerase: SLIV_04575, SLIV_04850.
Step 24: 3-Oxohexanoyl-CoA <=> Butanoyl-CoA + Acetyl-CoA. Acetyl-CoA + Butanoyl-CoA <=> CoA + 3-Oxohexanoyl-CoA (R01177, EC 2.3.1.16, 2.3.1.9). Catalysed by acetyl-CoA C-acetyltransferase: SLIV_04580, SLIV_04855, SLIV_11500, SLIV_15765, paaJ (SLIV_22300); acetyl-CoA acyltransferase: SLIV_08010, fadA.
Step 25: Butanoyl-CoA <=> Crotonoyl-CoA. Butanoyl-CoA + FAD <=> FADH2 + Crotonoyl-CoA (R01175, EC 1.3.3.6, 1.3.8.7). Catalysed by acyl-CoA oxidase: SLIV_21455; acyl-CoA dehydrogenase: SLIV_08695, SLIV_29290.
Step 26: Crotonoyl-CoA <=> (S)-3-Hydroxybutanoyl-CoA. (S)-3-Hydroxybutanoyl-CoA <=> Crotonoyl-CoA + H2O (R03026, EC 4.2.1.17). Catalysed by enoyl-CoA hydratase: SLIV_11210; 3-hydroxyacyl-CoA dehydrogenase / enoyl-CoA hydratase / 3-hydroxybutyryl-CoA epimerase: SLIV_04575, SLIV_04850.
Step 27: (S)-3-Hydroxybutanoyl-CoA <=> Acetoacetyl-CoA. (S)-3-Hydroxybutanoyl-CoA + NAD+ <=> Acetoacetyl-CoA + NADH + H+ (R01975, EC 1.1.1.35). Catalysed by 3-hydroxyacyl-CoA dehydrogenase / enoyl-CoA hydratase / 3-hydroxybutyryl-CoA epimerase: SLIV_04575, SLIV_04850.
Step 28: Acetoacetyl-CoA <=> Acetyl-CoA. 2 Acetyl-CoA <=> CoA + Acetoacetyl-CoA (R00238, EC 2.3.1.16, 2.3.1.9). Catalysed by acetyl-CoA C-acetyltransferase: SLIV_04580, SLIV_04855, SLIV_11500, SLIV_15765, paaJ; acetyl-CoA acyltransferase: SLIV_08010, fadA.

[Reaction sequence 2]
Step 1: Acetyl-CoA + Oxaloacetate <=> Citrate. Citrate + CoA <=> Acetyl-CoA + H2O + Oxaloacetate (R00351, EC 2.3.3.1). Catalysed by citrate synthase: SLIV_09445, SLIV_09450, citA (SLIV_16490), gltA2 (SLIV_23990).
Step 2: Citrate <=> Isocitrate. Citrate <=> cis-Aconitate + H2O (R01325, EC 4.2.1.3). Catalysed by aconitate hydratase A / 2-methylisocitrate dehydratase: acnA (SLIV_08140). Then: Isocitrate <=> cis-Aconitate + H2O (R01900, EC 4.2.1.3). Catalysed by aconitate hydratase A / 2-methylisocitrate dehydratase: acnA. Alternatively: Citrate <=> Isocitrate (R01324, EC 4.2.1.3). Catalysed by aconitate hydratase A / 2-methylisocitrate dehydratase: acnA.
Step 3: Isocitrate <=> 2-Oxoglutarate. Isocitrate + NADP+ <=> Oxalosuccinate + NADPH + H+ (R01899, EC 1.1.1.42). Catalysed by isocitrate dehydrogenase: icd (SLIV_04245). Then: Oxalosuccinate <=> 2-Oxoglutarate + CO2 (R00268, EC 1.1.1.42). Catalysed by isocitrate dehydrogenase: icd. Alternatively: Isocitrate + NADP+ <=> 2-Oxoglutarate + CO2 + NADPH + H+ (R00267, EC 1.1.1.42). Catalysed by isocitrate dehydrogenase: icd.
Step 4: 2-Oxoglutarate + Enzyme N6-(lipoyl)lysine => [Dihydrolipoyllysine-residue succinyltransferase] S-succinyldihydrolipoyllysine. 2-Oxoglutarate + Thiamin diphosphate <=> 3-Carboxy-1-hydroxypropyl-ThPP + CO2 (R00621, EC 1.2.4.2). Catalysed by multifunctional 2-oxoglutarate metabolism enzyme: kgd (SLIV_11955). Then: 3-Carboxy-1-hydroxypropyl-ThPP + Enzyme N6-(lipoyl)lysine <=> [Dihydrolipoyllysine-residue succinyltransferase] S-succinyldihydrolipoyllysine + Thiamin diphosphate (R03316, EC 1.2.4.2). Catalysed by multifunctional 2-oxoglutarate metabolism enzyme: kgd. Alternatively: 2-Oxoglutarate + Enzyme N6-(lipoyl)lysine <=> [Dihydrolipoyllysine-residue succinyltransferase] S-succinyldihydrolipoyllysine + CO2 (R01700, EC 1.2.4.2). Catalysed by multifunctional 2-oxoglutarate metabolism enzyme: kgd.
Step 5: [Dihydrolipoyllysine-residue succinyltransferase] S-succinyldihydrolipoyllysine => Succinyl-CoA + Enzyme N6-(dihydrolipoyl)lysine. Succinyl-CoA + Enzyme N6-(dihydrolipoyl)lysine <=> CoA + [Dihydrolipoyllysine-residue succinyltransferase] S-succinyldihydrolipoyllysine (R02570, EC 2.3.1.61). Catalysed by 2-oxoglutarate dehydrogenase E2 component (dihydrolipoamide succinyltransferase): SLIV_03660, SLIV_31450; multifunctional 2-oxoglutarate metabolism enzyme: kgd.
Step 6: Enzyme N6-(dihydrolipoyl)lysine <=> Enzyme N6-(lipoyl)lysine. Enzyme N6-(dihydrolipoyl)lysine + NAD+ <=> Enzyme N6-(lipoyl)lysine + NADH + H+ (R07618, EC 1.8.1.4). Catalysed by dihydrolipoyl dehydrogenase: SLIV_26810.
- Alternative to steps 4-5: 2-Oxoglutarate <=> Succinyl-CoA. 2 Reduced ferredoxin + Succinyl-CoA + CO2 + 2 H+ <=> 2 Oxidized ferredoxin + 2-Oxoglutarate + CoA (R01197, EC 1.2.7.11, 1.2.7.3). Catalysed by 2-oxoglutarate/2-oxoacid ferredoxin oxidoreductase subunit alpha: korA1 (SLIV_06795), korA2 (SLIV_15295); 2-oxoglutarate/2-oxoacid ferredoxin oxidoreductase subunit beta: korB1 (SLIV_06800), korB2 (SLIV_15300).
Step 7: Succinyl-CoA <=> Succinate. ATP + Succinate + CoA <=> ADP + Orthophosphate + Succinyl-CoA (R00405, EC 6.2.1.5). Catalysed by succinyl-CoA synthetase alpha subunit: sucD2 (SLIV_05495), sucD1 (SLIV_14320); succinyl-CoA synthetase beta subunit: sucC2 (SLIV_05500), sucC1 (SLIV_14325).
Step 8: Succinate <=> Fumarate. Quinone + Succinate <=> Hydroquinone + Fumarate (R02164, EC 1.3.5.1). Catalysed by succinate dehydrogenase flavoprotein subunit: SLIV_03730, sdhA1 (SLIV_14095), sdhA2 (SLIV_33315); succinate dehydrogenase iron-sulfur subunit: SLIV_12855, sdhB (SLIV_14100), SLIV_33320; succinate dehydrogenase cytochrome b subunit: SLIV_14085, SLIV_33310; succinate dehydrogenase membrane anchor subunit: SLIV_14090.
Step 9: Fumarate <=> (S)-Malate. (S)-Malate <=> Fumarate + H2O (R01082, EC 4.2.1.2). Catalysed by fumarate hydratase, class I: fumB (SLIV_13165); fumarate hydratase, class II: fumC (SLIV_13175).
Step 10: (S)-Malate <=> Oxaloacetate. (S)-Malate + NAD+ <=> Oxaloacetate + NADH + H+ (R00342, EC 1.1.1.37). Catalysed by malate dehydrogenase: mdh (SLIV_14235).

[Reaction sequence 3]
Step 1: beta-D-Glucose 6-phosphate <=> D-Glucono-1,5-lactone 6-phosphate. beta-D-Glucose 6-phosphate + NADP+ <=> D-Glucono-1,5-lactone 6-phosphate + NADPH + H+ (R02736, EC 1.1.1.363, 1.1.1.49). Catalysed by glucose-6-phosphate 1-dehydrogenase: zwf1 (SLIV_05205), zwf2 (SLIV_28030), SLIV_36255. Alternatively: beta-D-Glucose 6-phosphate + NAD+ <=> D-Glucono-1,5-lactone 6-phosphate + NADH + H+ (R10907, EC 1.1.1.363). Catalysed by glucose-6-phosphate 1-dehydrogenase: zwf1, zwf2, SLIV_36255.
Step 2: D-Glucono-1,5-lactone 6-phosphate <=> 6-Phospho-D-gluconate. D-Glucono-1,5-lactone 6-phosphate + H2O <=> 6-Phospho-D-gluconate (R02035, EC 3.1.1.31). Catalysed by 6-phosphogluconolactonase: pgl (SLIV_28020); 6-phosphogluconolactonase: SLIV_33940.
Step 3: 6-Phospho-D-gluconate <=> D-Ribulose 5-phosphate. 6-Phospho-D-gluconate + NADP+ <=> D-Ribulose 5-phosphate + CO2 + NADPH + H+ (R01528, EC 1.1.1.44). Catalysed by 6-phosphogluconate dehydrogenase: SLIV_05220, SLIV_18875, SLIV_33065. Alternatively: 6-Phospho-D-gluconate + NAD+ <=> D-Ribulose 5-phosphate + CO2 + NADH + H+ (R10221, EC 1.1.1.343). Catalysed by 6-phosphogluconate dehydrogenase: SLIV_05220, SLIV_18875, SLIV_33065.
Step 4: D-Ribulose 5-phosphate <=> D-Xylulose 5-phosphate (R01529, EC 5.1.3.1). Catalysed by ribulose-phosphate 3-epimerase: rpe (SLIV_30445).
Step 5: From the product of step 3: D-Ribulose 5-phosphate <=> D-Ribose 5-phosphate. D-Ribose 5-phosphate <=> D-Ribulose 5-phosphate (R01056, EC 5.3.1.6). Catalysed by ribose 5-phosphate isomerase B: rpiB (SLIV_24530), SLIV_31675, SLIV_35050.
Step 6: D-Ribose 5-phosphate + D-Xylulose 5-phosphate <=> Sedoheptulose 7-phosphate + D-Glyceraldehyde 3-phosphate. Sedoheptulose 7-phosphate + D-Glyceraldehyde 3-phosphate <=> D-Ribose 5-phosphate + D-Xylulose 5-phosphate (R01641, EC 2.2.1.1). Catalysed by transketolase: tkt1 (SLIV_05195), tkt2 (SLIV_05940), tkt3 (SLIV_28040).
Step 7: Sedoheptulose 7-phosphate + D-Glyceraldehyde 3-phosphate <=> D-Erythrose 4-phosphate + D-Fructose 6-phosphate (R08575, EC 2.2.1.2). Catalysed by transaldolase: tal1 (SLIV_05200), tal2 (SLIV_28035).
Step 8: D-Erythrose 4-phosphate + D-Xylulose 5-phosphate <=> D-Fructose 6-phosphate + D-Glyceraldehyde 3-phosphate. D-Fructose 6-phosphate + D-Glyceraldehyde 3-phosphate <=> D-Erythrose 4-phosphate + D-Xylulose 5-phosphate (R01067, EC 2.2.1.1). Catalysed by transketolase: tkt1, tkt2, tkt3.
Step 9: D-Fructose 6-phosphate <=> alpha-D-Glucose 6-phosphate. alpha-D-Glucose 6-phosphate <=> D-Fructose 6-phosphate (R13199, EC 5.3.1.9). Catalysed by glucose-6-phosphate isomerase: pgi1 (SLIV_05215), pgi2 (SLIV_28005).
Step 10: alpha-D-Glucose 6-phosphate <=> beta-D-Glucose 6-phosphate (R02739, EC 5.3.1.9). Catalysed by glucose-6-phosphate isomerase: pgi1, pgi2.

[Reaction sequence 4]
Step 1: L-Proline <=> L-Prolyl-[pcp]. L-Proline + Peptidyl-carrier protein + ATP <=> L-Prolyl-[pcp] + AMP + Diphosphate (R06746, EC 6.2.1.53). Catalysed by L-proline---[L-prolyl-carrier protein] ligase: SLIV_09150; peptidyl carrier protein: SLIV_09160.
Step 2: L-Prolyl-[pcp] <=> Pyrrole-2-carbonyl-[pcp]. L-Prolyl-[pcp] + 2 Electron-transferring flavoprotein <=> Pyrrole-2-carbonyl-[pcp] + 2 Reduced electron-transferring flavoprotein (R06747, EC 1.3.8.14). Catalysed by L-prolyl-PCP dehydrogenase: SLIV_09210.
Step 3: Pyrrole-2-carbonyl-[pcp] <=> Pyrrolyl-2-carboxyl-S-[acyl-carrier protein]. Pyrrole-2-carbonyl-[pcp] + Acyl-carrier protein <=> Pyrrolyl-2-carboxyl-S-[acyl-carrier protein] + Peptidyl-carrier protein (R11665, EC 2.3.1.-). Catalysed by beta-ketoacyl ACP synthase: SLIV_09215.
Step 4: Pyrrolyl-2-carboxyl-S-[acyl-carrier protein] <=> 4-Hydroxy-2,2'-bipyrrole-5-methanol. Pyrrolyl-2-carboxyl-S-[acyl-carrier protein] + Malonyl-CoA + L-Serine <=> 4-Hydroxy-2,2'-bipyrrole-5-methanol + CoA + Acyl-carrier protein + 2 CO2 + H2O (R11667). Catalysed by 4-hydroxy-2,2'-bipyrrole-5-methanol synthase: SLIV_09155.
Step 5: 4-Hydroxy-2,2'-bipyrrole-5-methanol <=> 4-Hydroxy-2,2'-bipyrrole-5-carbaldehyde. 4-Hydroxy-2,2'-bipyrrole-5-methanol + NADP+ <=> 4-Hydroxy-2,2'-bipyrrole-5-carbaldehyde + NADPH + H+ (R11668). Catalysed by 4-hydroxy-2,2'-bipyrrole-5-methanol dehydrogenase: SLIV_09195. Alternatively: 4-Hydroxy-2,2'-bipyrrole-5-methanol + NAD+ <=> 4-Hydroxy-2,2'-bipyrrole-5-carbaldehyde + NADH + H+ (R11669). Catalysed by 4-hydroxy-2,2'-bipyrrole-5-methanol dehydrogenase: SLIV_09195.
Step 6: 4-Hydroxy-2,2'-bipyrrole-5-carbaldehyde <=> 4-Methoxy-2,2'-bipyrrole-5-carbaldehyde. 4-Hydroxy-2,2'-bipyrrole-5-carbaldehyde + S-Adenosyl-L-methionine <=> 4-Methoxy-2,2'-bipyrrole-5-carbaldehyde + S-Adenosyl-L-homocysteine (R11670, EC 2.1.1.-). Catalysed by 4-hydroxy-2,2'-bipyrrole-5-carbaldehyde O-methyltransferase: SLIV_09130.
Step 7: New starting compound: Dodecanoyl-[acyl-carrier protein] <=> Dodecanoic acid. Dodecanoyl-[acyl-carrier protein] + H2O <=> Acyl-carrier protein + Dodecanoic acid (R04014, EC 3.1.2.14, 3.1.2.21). Catalysed by thioesterase: SLIV_09135.
Step 8: Dodecanoic acid <=> 4-Keto-2-undecylpyrroline. Dodecanoic acid + Malonyl-CoA + Glycine <=> 4-Keto-2-undecylpyrroline + 2 H2O + 2 CO2 + CoA (R11664). Catalysed by polyketide synthase: SLIV_09145.
Step 9: 4-Keto-2-undecylpyrroline <=> 2-Undecylpyrrole. 4-Keto-2-undecylpyrroline + NADPH + H+ <=> 2-Undecylpyrrole + NADP+ + H2O (R11663). Catalysed by oxidoreductase: SLIV_09140. Alternatively: 4-Keto-2-undecylpyrroline + NADH + H+ <=> 2-Undecylpyrrole + NAD+ + H2O (R11666). Catalysed by oxidoreductase: SLIV_09140.
Step 10: 4-Methoxy-2,2'-bipyrrole-5-carbaldehyde + 2-Undecylpyrrole <=> Undecylprodigiosin. 4-Methoxy-2,2'-bipyrrole-5-carbaldehyde + 2-Undecylpyrrole + ATP <=> Undecylprodigiosin + ADP + Orthophosphate (R11673). Catalysed by prodigiosin/undecylprodigiosin synthetase: SLIV_09125.

[Reaction sequence 5]
Step 1: Pyruvate <=> (S)-2-Acetolactate. (S)-2-Acetolactate + CO2 <=> 2 Pyruvate (R00226, EC 2.2.1.6). Catalysed by acetolactate synthase I/II/III large subunit: ilvB1 (SLIV_10945), SLIV_23830; acetolactate synthase I/III small subunit: ilvH (SLIV_10940).
Step 2: (S)-2-Acetolactate <=> 3-Hydroxy-3-methyl-2-oxobutanoic acid (R05071, EC 1.1.1.86). Catalysed by ketol-acid reductoisomerase: ilvC2 (SLIV_03510), ilvC1 (SLIV_10935).
Step 3: 3-Hydroxy-3-methyl-2-oxobutanoic acid => (R)-2,3-Dihydroxy-3-methylbutanoate. (R)-2,3-Dihydroxy-3-methylbutanoate + NADP+ <=> 3-Hydroxy-3-methyl-2-oxobutanoic acid + NADPH + H+ (R04440, EC 1.1.1.86). Catalysed by ketol-acid reductoisomerase: ilvC2, ilvC1.
- Alternative to steps 2-3: (S)-2-Acetolactate => (R)-2,3-Dihydroxy-3-methylbutanoate. (R)-2,3-Dihydroxy-3-methylbutanoate + NADP+ <=> (S)-2-Acetolactate + NADPH + H+ (R04439, EC 1.1.1.86). Catalysed by ketol-acid reductoisomerase: ilvC2, ilvC1.
Step 4: (R)-2,3-Dihydroxy-3-methylbutanoate <=> 3-Methyl-2-oxobutanoic acid. (R)-2,3-Dihydroxy-3-methylbutanoate <=> 3-Methyl-2-oxobutanoic acid + H2O (R04441, EC 4.2.1.9). Catalysed by dihydroxy-acid dehydratase: ilvD (SLIV_21050).
Step 5: 3-Methyl-2-oxobutanoic acid <=> L-Valine. L-Valine + 2-Oxoglutarate <=> 3-Methyl-2-oxobutanoic acid + L-Glutamate (R01214, EC 2.6.1.42). Catalysed by branched-chain amino acid aminotransferase: ilvE (SLIV_10890), SLIV_30020.
Step 6: New starting compound: 2-Oxobutanoate <=> (S)-2-Aceto-2-hydroxybutanoate. Pyruvate + 2-Oxobutanoate <=> (S)-2-Aceto-2-hydroxybutanoate + CO2 (R08648, EC 2.2.1.6). Catalysed by acetolactate synthase I/II/III large subunit: ilvB1, SLIV_23830; acetolactate synthase I/III small subunit: ilvH.
Step 7: (S)-2-Aceto-2-hydroxybutanoate <=> (R)-3-Hydroxy-3-methyl-2-oxopentanoate (R05069, EC 1.1.1.86). Catalysed by ketol-acid reductoisomerase: ilvC2, ilvC1.
Step 8: (R)-3-Hydroxy-3-methyl-2-oxopentanoate => (R)-2,3-Dihydroxy-3-methylpentanoate. (R)-2,3-Dihydroxy-3-methylpentanoate + NADP+ <=> (R)-3-Hydroxy-3-methyl-2-oxopentanoate + NADPH + H+ (R05068, EC 1.1.1.86). Catalysed by ketol-acid reductoisomerase: ilvC2, ilvC1.
Step 9: (R)-2,3-Dihydroxy-3-methylpentanoate <=> (S)-3-Methyl-2-oxopentanoic acid. (R)-2,3-Dihydroxy-3-methylpentanoate <=> (S)-3-Methyl-2-oxopentanoic acid + H2O (R05070, EC 4.2.1.9). Catalysed by dihydroxy-acid dehydratase: ilvD.
Step 10: (S)-3-Methyl-2-oxopentanoic acid <=> L-Isoleucine. L-Isoleucine + 2-Oxoglutarate <=> (S)-3-Methyl-2-oxopentanoic acid + L-Glutamate (R02199, EC 2.6.1.42). Catalysed by branched-chain amino acid aminotransferase: ilvE, SLIV_30020.

[Reaction sequence 6]
Step 1: 5-Phospho-alpha-D-ribose 1-diphosphate + L-Glutamine <=> 5-Phosphoribosylamine. 5-Phosphoribosylamine + Diphosphate + L-Glutamate <=> L-Glutamine + 5-Phospho-alpha-D-ribose 1-diphosphate + H2O (R01072, EC 2.4.2.14). Catalysed by amidophosphoribosyltransferase: purF (SLIV_17995).
Step 2: 5-Phosphoribosylamine <=> 5'-Phosphoribosylglycinamide. ATP + 5-Phosphoribosylamine + Glycine <=> ADP + Orthophosphate + 5'-Phosphoribosylglycinamide (R04144, EC 6.3.4.13). Catalysed by phosphoribosylamine---glycine ligase: purD (SLIV_18095).
Step 3: 5'-Phosphoribosylglycinamide <=> 5'-Phosphoribosyl-N-formylglycinamide. 10-Formyltetrahydrofolate + 5'-Phosphoribosylglycinamide <=> Tetrahydrofolate + 5'-Phosphoribosyl-N-formylglycinamide (R04325, EC 2.1.2.2). Catalysed by phosphoribosylglycinamide formyltransferase 1: purN (SLIV_14300).
Step 4: 5'-Phosphoribosyl-N-formylglycinamide <=> 2-(Formamido)-N1-(5'-phosphoribosyl)acetamidine. ATP + 5'-Phosphoribosyl-N-formylglycinamide + L-Glutamine + H2O <=> ADP + Orthophosphate + 2-(Formamido)-N1-(5'-phosphoribosyl)acetamidine + L-Glutamate (R04463, EC 6.3.5.3). Catalysed by phosphoribosylformylglycinamidine synthase subunit PurS: SLIV_18040; phosphoribosylformylglycinamidine synthase subunit PurQ / glutaminase: purQ (SLIV_18035); phosphoribosylformylglycinamidine synthase subunit PurL: purL (SLIV_18030).
Step 5: 2-(Formamido)-N1-(5'-phosphoribosyl)acetamidine <=> Aminoimidazole ribotide. ATP + 2-(Formamido)-N1-(5'-phosphoribosyl)acetamidine <=> ADP + Orthophosphate + Aminoimidazole ribotide (R04208, EC 6.3.3.1). Catalysed by phosphoribosylformylglycinamidine cyclo-ligase: purM (SLIV_17990).
Step 6: Aminoimidazole ribotide <=> 5-Carboxyamino-1-(5-phospho-D-ribosyl)imidazole. ATP + Aminoimidazole ribotide + HCO3- <=> ADP + Orthophosphate + 5-Carboxyamino-1-(5-phospho-D-ribosyl)imidazole (R07404, EC 6.3.4.18). Catalysed by 5-(carboxyamino)imidazole ribonucleotide synthase: purK (SLIV_22395).
Step 7: 5-Carboxyamino-1-(5-phospho-D-ribosyl)imidazole <=> 1-(5-Phospho-D-ribosyl)-5-amino-4-imidazolecarboxylate (R07405, EC 5.4.99.18). Catalysed by 5-(carboxyamino)imidazole ribonucleotide mutase: SLIV_22400.
Step 8: 1-(5-Phospho-D-ribosyl)-5-amino-4-imidazolecarboxylate <=> 1-(5'-Phosphoribosyl)-5-amino-4-(N-succinocarboxamide)-imidazole. ATP + 1-(5-Phospho-D-ribosyl)-5-amino-4-imidazolecarboxylate + L-Aspartate <=> ADP + Orthophosphate + 1-(5'-Phosphoribosyl)-5-amino-4-(N-succinocarboxamide)-imidazole (R04591, EC 6.3.2.6). Catalysed by phosphoribosylaminoimidazole-succinocarboxamide synthase: purC (SLIV_18080).
Step 9: 1-(5'-Phosphoribosyl)-5-amino-4-(N-succinocarboxamide)-imidazole <=> 1-(5'-Phosphoribosyl)-5-amino-4-imidazolecarboxamide. 1-(5'-Phosphoribosyl)-5-amino-4-(N-succinocarboxamide)-imidazole <=> Fumarate + 1-(5'-Phosphoribosyl)-5-amino-4-imidazolecarboxamide (R04559, EC 4.3.2.2). Catalysed by adenylosuccinate lyase: SLIV_31520.
Step 10: 1-(5'-Phosphoribosyl)-5-amino-4-imidazolecarboxamide <=> 1-(5'-Phosphoribosyl)-5-formamido-4-imidazolecarboxamide. 10-Formyltetrahydrofolate + 1-(5'-Phosphoribosyl)-5-amino-4-imidazolecarboxamide <=> Tetrahydrofolate + 1-(5'-Phosphoribosyl)-5-formamido-4-imidazolecarboxamide (R04560, EC 2.1.2.3). Catalysed by phosphoribosylaminoimidazolecarboxamide formyltransferase / IMP cyclohydrolase: purH (SLIV_14295).
Step 11: 1-(5'-Phosphoribosyl)-5-formamido-4-imidazolecarboxamide <=> IMP. IMP + H2O <=> 1-(5'-Phosphoribosyl)-5-formamido-4-imidazolecarboxamide (R01127, EC 3.5.4.10). Catalysed by phosphoribosylaminoimidazolecarboxamide formyltransferase / IMP cyclohydrolase: purH.

[Reaction sequence 7]
Step 1: alpha-D-Glucose <=> alpha-D-Glucose 6-phosphate. ATP + alpha-D-Glucose <=> ADP + alpha-D-Glucose 6-phosphate (R01786, EC 2.7.1.2). Catalysed by glucokinase: SLIV_06845, SLIV_07585, SLIV_16970, glkA (SLIV_27075), SLIV_32410. Alternatively: Polyphosphate + alpha-D-Glucose <=> Polyphosphate + alpha-D-Glucose 6-phosphate (R02189, EC 2.7.1.63). Catalysed by polyphosphate glucokinase: ppgK (SLIV_13090).
Step 2: alpha-D-Glucose 6-phosphate <=> D-Fructose 6-phosphate. Reaction R13199 (pgi1, pgi2), as in step 9 of reaction sequence 3.
Step 3: D-Fructose 6-phosphate <=> D-Fructose 1,6-bisphosphate. ATP + D-Fructose 6-phosphate <=> ADP + D-Fructose 1,6-bisphosphate (R00756, EC 2.7.1.11). Catalysed by ATP-dependent phosphofructokinase / diphosphate-dependent phosphofructokinase: pfkA2 (SLIV_11375), pfkA1 (SLIV_27110), pfkA3 (SLIV_31725).
Step 4: D-Fructose 1,6-bisphosphate <=> Glycerone phosphate + D-Glyceraldehyde 3-phosphate (R01068, EC 4.1.2.13). Catalysed by fructose-bisphosphate aldolase, class II: SLIV_09345, fba (SLIV_20045).
Step 5: Glycerone phosphate <=> D-Glyceraldehyde 3-phosphate. D-Glyceraldehyde 3-phosphate <=> Glycerone phosphate (R01015, EC 5.3.1.1). Catalysed by triosephosphate isomerase (TIM): tpiA (SLIV_27990), SLIV_35055.
Step 6: D-Glyceraldehyde 3-phosphate <=> 3-Phospho-D-glyceroyl phosphate. D-Glyceraldehyde 3-phosphate + Orthophosphate + NAD+ <=> 3-Phospho-D-glyceroyl phosphate + NADH + H+ (R01061, EC 1.2.1.12). Catalysed by glyceraldehyde 3-phosphate dehydrogenase (phosphorylating): gap1 (SLIV_01755), SLIV_04050, gap2 (SLIV_27980).
Step 7: 3-Phospho-D-glyceroyl phosphate <=> 3-Phospho-D-glycerate. ATP + 3-Phospho-D-glycerate <=> ADP + 3-Phospho-D-glyceroyl phosphate (R01512, EC 2.7.2.3). Catalysed by phosphoglycerate kinase: pgk (SLIV_27985).
Step 8: 3-Phospho-D-glycerate <=> 2-Phospho-D-glycerate. 2-Phospho-D-glycerate <=> 3-Phospho-D-glycerate (R01518, EC 5.4.2.11). Catalysed by 2,3-bisphosphoglycerate-dependent phosphoglycerate mutase: gpmA (SLIV_17330); 2,3-bisphosphoglycerate-dependent phosphoglycerate mutase: SLIV_08510.
Step 9: 2-Phospho-D-glycerate <=> Phosphoenolpyruvate. 2-Phospho-D-glycerate <=> Phosphoenolpyruvate + H2O (R00658, EC 4.2.1.11). Catalysed by enolase 1/2/3: eno2 (SLIV_01125), eno1 (SLIV_22205).
Step 10: Phosphoenolpyruvate <=> Pyruvate. ATP + Pyruvate <=> ADP + Phosphoenolpyruvate (R00200, EC 2.7.1.40). Catalysed by pyruvate kinase: pyk1 (SLIV_11390), pyk2 (SLIV_27640).

[Reaction sequence 8]
Step 1: 5-Phospho-alpha-D-ribose 1-diphosphate <=> 1-(5-Phospho-D-ribosyl)-ATP. 1-(5-Phospho-D-ribosyl)-ATP + Diphosphate <=> ATP + 5-Phospho-alpha-D-ribose 1-diphosphate (R01071, EC 2.4.2.17). Catalysed by ATP phosphoribosyltransferase: hisG (SLIV_30575).
Step 2: 1-(5-Phospho-D-ribosyl)-ATP <=> Phosphoribosyl-AMP. 1-(5-Phospho-D-ribosyl)-ATP + H2O <=> Phosphoribosyl-AMP + Diphosphate (R04035, EC 3.6.1.31). Catalysed by phosphoribosyl-ATP pyrophosphohydrolase: hisE (SLIV_30570).
Step 3: Phosphoribosyl-AMP <=> 5-(5-Phospho-D-ribosylaminoformimino)-1-(5-phosphoribosyl)-imidazole-4-carboxamide. Phosphoribosyl-AMP + H2O <=> 5-(5-Phospho-D-ribosylaminoformimino)-1-(5-phosphoribosyl)-imidazole-4-carboxamide (R04037, EC 3.5.4.19). Catalysed by phosphoribosyl-AMP cyclohydrolase: hisI (SLIV_27490).
Step 4: 5-(5-Phospho-D-ribosylaminoformimino)-1-(5-phosphoribosyl)-imidazole-4-carboxamide <=> N-(5'-Phospho-D-1'-ribulosylformimino)-5-amino-1-(5''-phospho-D-ribosyl)-4-imidazolecarboxamide (R04640, EC 5.3.1.16). Catalysed by phosphoribosyl isomerase A: priA (SLIV_27460).

Name of this pathway: Metabolic pathways - Streptomyces lividans
KEGG pathway slv01100
Class: Pathway map
